Aminosugar metabolism in Bacillus cereus VD048
Subsystem of AGORA2 Bacillus cereus VD048, a genome-scale metabolic model of Bacillus cereus VD048, version 2.01. It holds 14 reactions and 32 genes.

1. Phosphoacetylglucosamine Mutase, EC 5.4.2.3
   N-acetyl-D-glucosamine 6-phosphate(2-) <=> N-Acetyl-D-glucosamine 1-phosphate  (cytosol)
   Genes: IIG_RS03975 or WP_002014935.1

2. UDP-N-Acetylglucosamine Diphosphorylase, EC 2.7.7.23
   N-Acetyl-D-glucosamine 1-phosphate + H+ + UTP => Diphosphate + UDP-N-acetyl-alpha-D-glucosamine(2-)  (cytosol)
   Genes: 1053226.3.4256_5_4.peg

3. UDP-N-acetylglucosamine 2-epimerase, EC 5.1.3.14
   UDP-N-acetyl-alpha-D-glucosamine(2-) <=> UDP-N-acetyl-D-mannosamine  (cytosol)
   Genes: IIG_RS22220 or WP_002034751.1

4. beta-1,4-N-acetylmannosaminyltransferase, EC 2.4.1.187
   UDP-N-acetyl-D-mannosamine + Undecaprenyl diphospho N-acetyl-glucosamine <=> N-Acetyl-beta-D-mannosaminyl-1,4-N-acetyl-D- glucosaminyldiphosphoundecaprenol + H+ + UDP  (cytosol)
   Genes: IIG_RS21165

5. UDP-N-acetyl-D-mannosamine oxidoreductase, EC 1.1.1.336
   H2O + 2 NAD+ + UDP-N-acetyl-D-mannosamine => 3 H+ + 2 NADH + UDP-N-acetyl-D-mannosaminouronate  (cytosol)
   Genes: WP_002166986.1 or IIG_RS21890 or WP_002166425.1

6. UDP-N-acetyl-D-glucosamine 2-epimerase (Hydrolysis), EC 3.2.1.183, 5.1.3.14, 5.1.3.7
   H2O + UDP-N-acetyl-alpha-D-glucosamine(2-) <=> N-acetyl-D-mannosamine + H+ + UDP  (cytosol)
   Genes: WP_002034751.1 or IIG_RS22220

7. N-Acetyl-D-Mannosamine Kinase, EC 2.7.1.60
   N-acetyl-D-mannosamine + ATP => N-acetyl-D-mannosamine 6-phosphate(2-) + ADP + H+  (cytosol)
   Genes: IIG_RS26655 or IIG_RS15080

8. UDP-N-Acetylglucosamine 4-Epimerase, EC 5.1.3.7
   UDP-N-acetyl-alpha-D-glucosamine(2-) <=> UDP-N-acetyl-D-galactosamine(2-)  (cytosol)
   Genes: IIG_RS07855 or IIG_RS21005 or IIG_RS05930 or IIG_RS18060 or WP_002011317.1 or WP_002016440.1 or WP_002167085.1

9. UDP-N-acetylglucosamine 1-carboxyvinyltransferase (EC 2.5.1.7)
   Phosphoenolpyruvate + UDP-N-acetyl-alpha-D-glucosamine(2-) <=> phosphate + UDP-N-acetyl-3-O-(1-carboxyvinyl)-D-glucosamine  (cytosol)
   Genes: IIG_RS21560 or WP_002034893.1 or IIG_RS21810 or WP_002068497.1

10. N-Acetylglucosamine-6-Phosphate Deacetylase, EC 3.5.1.25
   N-acetyl-D-glucosamine 6-phosphate(2-) + H2O => Acetate + D-Glucosamine 6-phosphate  (cytosol)
   Genes: IIG_RS15095 or WP_002165119.1 or WP_002165984.1 or IIG_RS04140

11. Glucosamine-6-Phosphate Deaminase, EC 3.5.99.6
   D-Glucosamine 6-phosphate + H2O => D-Fructose 6-phosphate + Ammonium  (cytosol)
   Genes: IIG_RS04145 or WP_002014905.1

12. Glutamine-Fructose-6-Phosphate Transaminase, EC 2.6.1.16
   D-Fructose 6-phosphate + L-glutamine => D-Glucosamine 6-phosphate + L-glutamate  (cytosol)
   Genes: 1053226.3.5918.peg

13. CDPglucose 4,6-hydro-lyase, EC 4.2.1.45
   CDPglucose => CDP-4-dehydro-6-deoxy-D-glucose + H2O  (cytosol)
   Genes: IIG_RS07865 or (IIG_RS06505 or WP_002165262.1)

14. UDPglucosamine 4-epimerase
   UDP-glucosamine <=> UDP-galactosamine  (cytosol)
   Genes: WP_002016440.1 or WP_002167085.1 or IIG_RS18060 or WP_002011317.1 or IIG_RS05930 or IIG_RS07855 or IIG_RS21005